Gut microbiome atlas model msp_0161: Primary bile acid biosynthesis
Organism: [Eubacterium] sp. CAG:248 (metagenomic species pangenome msp_0161)
8 reactions.
The model file names no subsystems; reactions are grouped by the subsystem or pathway that their identifiers have in BiGG, VMH, KEGG or MetaCyc, so a group may be only a fragment of its pathway.

1. Taurocholate amidohydrolase, EC 3.5.1.24
   H2O + Taurocholate <-> Taurine + Cholate  (cytosol)

2. chenodeoxycholoyltaurine amidohydrolase, EC 3.5.1.24, 3.5.1.74
   H2O + Taurochenodeoxycholate <-> Taurine + Chenodiol  (cytosol)

3. Glycochenodeoxycholate amidohydrolase, EC 3.5.1.24
   H2O + Glycochenodeoxycholate <-> Glycine + Chenodiol  (cytosol)

4. Glycocholate amidohydrolase, EC 3.5.1.24
   H2O + Glycocholate <-> Glycine + Cholate  (cytosol)

5. 3alpha,7alpha-Dihydroxy-5beta-cholestane:NAD+ oxidoreductase, EC 1.1.1.50, 1.1.1.53
   NADH + H+ + 7alpha-Hydroxy-5beta-cholestan-3-one -> NAD + 5beta-Cholestane-3alpha,7alpha-diol  (cytosol)

6. 3alpha,7alpha-Dihydroxy-5beta-cholestane:NADP+ oxidoreductase, EC 1.1.1.50, 1.1.1.53
   NADPH + H+ + 7alpha-Hydroxy-5beta-cholestan-3-one -> NADP + 5beta-Cholestane-3alpha,7alpha-diol  (cytosol)

7. 3alpha,7alpha,12alpha-Trihydroxy-5beta-cholestane:NAD+, EC 1.1.1.50, 1.1.1.53
   NADH + H+ + 7alpha,12alpha-Dihydroxy-5beta-cholestan-3-one -> NAD + 3alpha,7alpha,12alpha-Trihydroxycoprostane  (cytosol)

8. 3alpha,7alpha,12alpha-Trihydroxy-5beta-cholestane:NADP+, EC 1.1.1.50, 1.1.1.53
   NADPH + H+ + 7alpha,12alpha-Dihydroxy-5beta-cholestan-3-one -> NADP + 3alpha,7alpha,12alpha-Trihydroxycoprostane  (cytosol)